A KEGG organism pathway
Organism: Vulcanimicrobium alpinum (Prokaryotes > Bacteria > Vulcanimicrobiota > Vulcanimicrobium) (part 1 of 2)
The steps and any description are KEGG's general ones. This genome's genes are matched to them by orthology.

## Reaction sequence 1 (genes listed for only part of it)
Step 1: CO2 + D-Ribulose 1,5-bisphosphate <=> 3-Phospho-D-glycerate. D-Ribulose 1,5-bisphosphate + CO2 + H2O <=> 2 3-Phospho-D-glycerate (R00024, EC 4.1.1.39). Catalysed by ribulose-bisphosphate carboxylase large chain: cbbL (WPS_15590); ribulose-bisphosphate carboxylase small chain: WPS_15580.
Step 2: 3-Phospho-D-glycerate <=> 3-Phospho-D-glyceroyl phosphate. ATP + 3-Phospho-D-glycerate <=> ADP + 3-Phospho-D-glyceroyl phosphate (R01512, EC 2.7.2.3). Catalysed by phosphoglycerate kinase: pgk (WPS_29820).
Step 3: 3-Phospho-D-glyceroyl phosphate <=> D-Glyceraldehyde 3-phosphate. D-Glyceraldehyde 3-phosphate + Orthophosphate + NAD+ <=> 3-Phospho-D-glyceroyl phosphate + NADH + H+ (R01061, EC 1.2.1.12). Catalysed by glyceraldehyde 3-phosphate dehydrogenase (phosphorylating): WPS_29800.
Step 4: D-Glyceraldehyde 3-phosphate <=> Glycerone phosphate (R01015, EC 5.3.1.1). Catalysed by triosephosphate isomerase (TIM): tpiA (WPS_29830).
Step 5: D-Glyceraldehyde 3-phosphate + Glycerone phosphate <=> D-Fructose 1,6-bisphosphate. D-Fructose 1,6-bisphosphate <=> Glycerone phosphate + D-Glyceraldehyde 3-phosphate (R01068, EC 4.1.2.13). Catalysed by fructose-bisphosphate aldolase, class I: WPS_33790; fructose-bisphosphate aldolase, class I: fbaB (WPS_22740).
Step 6: D-Fructose 1,6-bisphosphate <=> D-Fructose 6-phosphate. D-Fructose 1,6-bisphosphate + H2O <=> D-Fructose 6-phosphate + Orthophosphate (R00762, EC 3.1.3.11). Catalysed by fructose-1,6-bisphosphatase II: glpX (WPS_08110).
Step 7: D-Fructose 6-phosphate + D-Glyceraldehyde 3-phosphate <=> D-Erythrose 4-phosphate + D-Xylulose 5-phosphate (R01067, EC 2.2.1.1). Catalysed by transketolase: WPS_11240, WPS_11250, WPS_13970, WPS_24510, WPS_24520, WPS_33780.
Step 8: D-Erythrose 4-phosphate + Glycerone phosphate <=> Sedoheptulose 1,7-bisphosphate. Sedoheptulose 1,7-bisphosphate <=> Glycerone phosphate + D-Erythrose 4-phosphate (R01829, EC 4.1.2.13). Catalysed by fructose-bisphosphate aldolase, class I: WPS_33790; fructose-bisphosphate aldolase, class I: fbaB.
Step 9: From the product of step 7: D-Erythrose 4-phosphate + D-Fructose 6-phosphate <=> Sedoheptulose 7-phosphate + D-Glyceraldehyde 3-phosphate. Sedoheptulose 7-phosphate + D-Glyceraldehyde 3-phosphate <=> D-Erythrose 4-phosphate + D-Fructose 6-phosphate (R08575, EC 2.2.1.2). Catalysed by transaldolase / glucose-6-phosphate isomerase: WPS_13960.
Step 10: From the product of step 8: Sedoheptulose 1,7-bisphosphate <=> Sedoheptulose 7-phosphate. Reaction R01845. No gene is listed for this step.
Step 11: Sedoheptulose 7-phosphate + D-Glyceraldehyde 3-phosphate <=> D-Ribose 5-phosphate + D-Xylulose 5-phosphate (R01641, EC 2.2.1.1). Catalysed by transketolase: WPS_11240, WPS_11250, WPS_13970, WPS_24510, WPS_24520, WPS_33780.
Step 12: D-Ribose 5-phosphate <=> D-Ribulose 5-phosphate (R01056, EC 5.3.1.6). Catalysed by ribose 5-phosphate isomerase A: rpiA (WPS_03140); ribose 5-phosphate isomerase B: WPS_04460.
Step 13: From the product of step 11: D-Xylulose 5-phosphate <=> D-Ribulose 5-phosphate. D-Ribulose 5-phosphate <=> D-Xylulose 5-phosphate (R01529, EC 5.1.3.1). Catalysed by ribulose-phosphate 3-epimerase: WPS_14110.
Step 14: D-Ribulose 5-phosphate <=> D-Ribulose 1,5-bisphosphate. ATP + D-Ribulose 5-phosphate <=> ADP + D-Ribulose 1,5-bisphosphate (R01523, EC 2.7.1.19). Catalysed by phosphoribulokinase: WPS_15820, WPS_16750, WPS_33770.

## Reaction sequence 2
Step 1: beta-D-Glucose 6-phosphate <=> D-Glucono-1,5-lactone 6-phosphate. beta-D-Glucose 6-phosphate + NADP+ <=> D-Glucono-1,5-lactone 6-phosphate + NADPH + H+ (R02736, EC 1.1.1.363, 1.1.1.49). Catalysed by glucose-6-phosphate 1-dehydrogenase: zwf (WPS_13940). Alternatively: beta-D-Glucose 6-phosphate + NAD+ <=> D-Glucono-1,5-lactone 6-phosphate + NADH + H+ (R10907, EC 1.1.1.363). Catalysed by glucose-6-phosphate 1-dehydrogenase: zwf.
Step 2: D-Glucono-1,5-lactone 6-phosphate <=> 6-Phospho-D-gluconate. D-Glucono-1,5-lactone 6-phosphate + H2O <=> 6-Phospho-D-gluconate (R02035, EC 3.1.1.31). Catalysed by 6-phosphogluconolactonase: WPS_13880.
Step 3: 6-Phospho-D-gluconate <=> D-Ribulose 5-phosphate. 6-Phospho-D-gluconate + NADP+ <=> D-Ribulose 5-phosphate + CO2 + NADPH + H+ (R01528, EC 1.1.1.44). Catalysed by 6-phosphogluconate dehydrogenase: WPS_13950. Alternatively: 6-Phospho-D-gluconate + NAD+ <=> D-Ribulose 5-phosphate + CO2 + NADH + H+ (R10221, EC 1.1.1.343). Catalysed by 6-phosphogluconate dehydrogenase: WPS_13950.
Step 4: D-Ribulose 5-phosphate <=> D-Xylulose 5-phosphate. Reaction R01529 (WPS_14110), as in step 13 of reaction sequence 1.
Step 5: From the product of step 3: D-Ribulose 5-phosphate <=> D-Ribose 5-phosphate. Reaction R01056 (rpiA, WPS_04460), as in step 12 of reaction sequence 1.
Step 6: D-Ribose 5-phosphate + D-Xylulose 5-phosphate <=> Sedoheptulose 7-phosphate + D-Glyceraldehyde 3-phosphate. Reaction R01641 (WPS_11240, WPS_11250, WPS_13970, WPS_24510, WPS_24520, WPS_33780), as in step 11 of reaction sequence 1.
Step 7: Sedoheptulose 7-phosphate + D-Glyceraldehyde 3-phosphate <=> D-Erythrose 4-phosphate + D-Fructose 6-phosphate. Reaction R08575 (WPS_13960), as in step 9 of reaction sequence 1.
Step 8: D-Erythrose 4-phosphate + D-Xylulose 5-phosphate <=> D-Fructose 6-phosphate + D-Glyceraldehyde 3-phosphate. Reaction R01067 (WPS_11240, WPS_11250, WPS_13970, WPS_24510, WPS_24520, WPS_33780), as in step 7 of reaction sequence 1.
Step 9: D-Fructose 6-phosphate <=> alpha-D-Glucose 6-phosphate. alpha-D-Glucose 6-phosphate <=> D-Fructose 6-phosphate (R13199, EC 5.3.1.9). Catalysed by transaldolase / glucose-6-phosphate isomerase: WPS_13960.
Step 10: alpha-D-Glucose 6-phosphate <=> beta-D-Glucose 6-phosphate (R02739, EC 5.3.1.9). Catalysed by transaldolase / glucose-6-phosphate isomerase: WPS_13960.

## Reaction sequence 3
Step 1: Sulfate <=> Adenylyl sulfate. ATP + Sulfate <=> Diphosphate + Adenylyl sulfate (R00529, EC 2.7.7.4). Catalysed by bifunctional enzyme CysN/CysC: nodQ (WPS_00390); sulfate adenylyltransferase subunit 2: cysD (WPS_00400).
Step 2: Adenylyl sulfate <=> 3'-Phosphoadenylyl sulfate. ATP + Adenylyl sulfate <=> ADP + 3'-Phosphoadenylyl sulfate (R00509, EC 2.7.1.25). Catalysed by bifunctional enzyme CysN/CysC: nodQ.
Step 3: 3'-Phosphoadenylyl sulfate <=> Sulfite. Thioredoxin + 3'-Phosphoadenylyl sulfate <=> Thioredoxin disulfide + Sulfite + Adenosine 3',5'-bisphosphate (R02021, EC 1.8.4.8). Catalysed by phosphoadenosine phosphosulfate reductase: cysH (WPS_00420).
Step 4: Sulfite <=> Hydrogen sulfide. Hydrogen sulfide + 6 Oxidized ferredoxin + 3 H2O <=> Sulfite + 6 Reduced ferredoxin + 6 H+ (R00859, EC 1.8.7.1). Catalysed by sulfite reductase (ferredoxin): sir (WPS_33830).

## Reaction sequence 4 (genes listed for only part of it)
Step 1: Acetyl-CoA <=> Pyruvate. 2 Reduced ferredoxin + Acetyl-CoA + CO2 + 2 H+ <=> 2 Oxidized ferredoxin + Pyruvate + CoA (R01196, EC 1.2.7.11). Catalysed by 2-oxoglutarate/2-oxoacid ferredoxin oxidoreductase subunit alpha: porA (WPS_19150); 2-oxoglutarate/2-oxoacid ferredoxin oxidoreductase subunit beta: WPS_19140.
Step 2: Pyruvate <=> Phosphoenolpyruvate. ATP + Pyruvate + Orthophosphate <=> AMP + Phosphoenolpyruvate + Diphosphate (R00206, EC 2.7.9.1). Catalysed by pyruvate, orthophosphate dikinase: WPS_08400.
Step 3: Phosphoenolpyruvate <=> Oxaloacetate. Orthophosphate + Oxaloacetate <=> H2O + Phosphoenolpyruvate + CO2 (R00345, EC 4.1.1.31). Catalysed by phosphoenolpyruvate carboxylase: ppc (WPS_26910).
Step 4: Oxaloacetate <=> (S)-Malate. Reaction R00342. No gene is listed for this step.
Step 5: (S)-Malate <=> Fumarate. (S)-Malate <=> Fumarate + H2O (R01082, EC 4.2.1.2). Catalysed by fumarate hydratase subunit alpha: WPS_25270; fumarate hydratase subunit beta: WPS_25280; fumarate hydratase, class II: fum (WPS_24120).
Step 6: Fumarate <=> Succinate. Quinone + Succinate <=> Hydroquinone + Fumarate (R02164, EC 1.3.5.1). Catalysed by succinate dehydrogenase flavoprotein subunit: WPS_19830; succinate dehydrogenase iron-sulfur subunit: WPS_19840; succinate dehydrogenase cytochrome b subunit: WPS_19850.
Step 7: Succinate <=> Succinyl-CoA. ATP + Succinate + CoA <=> ADP + Orthophosphate + Succinyl-CoA (R00405, EC 6.2.1.5). Catalysed by succinyl-CoA synthetase alpha subunit: WPS_29030; succinyl-CoA synthetase beta subunit: sucC (WPS_29040).
Step 8: Succinyl-CoA <=> 2-Oxoglutarate. 2 Reduced ferredoxin + Succinyl-CoA + CO2 + 2 H+ <=> 2 Oxidized ferredoxin + 2-Oxoglutarate + CoA (R01197, EC 1.2.7.11, 1.2.7.3). Catalysed by 2-oxoglutarate/2-oxoacid ferredoxin oxidoreductase subunit alpha: porA; 2-oxoglutarate/2-oxoacid ferredoxin oxidoreductase subunit beta: WPS_19140.
Step 9: 2-Oxoglutarate <=> Isocitrate. Isocitrate + NADP+ <=> 2-Oxoglutarate + CO2 + NADPH + H+ (R00267, EC 1.1.1.42). Catalysed by isocitrate dehydrogenase: WPS_18790.
Step 10: Isocitrate <=> cis-Aconitate. Isocitrate <=> cis-Aconitate + H2O (R01900, EC 4.2.1.3). Catalysed by aconitate hydratase: WPS_04540.
Step 11: cis-Aconitate <=> Citrate. Citrate <=> cis-Aconitate + H2O (R01325, EC 4.2.1.3). Catalysed by aconitate hydratase: WPS_04540.
Step 12: Citrate <=> (3S)-Citryl-CoA. Reaction R01322. No gene is listed for this step.
Step 13: (3S)-Citryl-CoA <=> Oxaloacetate + Acetyl-CoA. Reaction R00354. No gene is listed for this step.

## Reaction sequence 5
Step 1: Phthalate <=> cis-4,5-Dihydroxycyclohexa-1(6),2-diene-1,2-dicarboxylate. Phthalate + Oxygen + NADH + H+ <=> cis-4,5-Dihydroxycyclohexa-1(6),2-diene-1,2-dicarboxylate + NAD+ (R03630, EC 1.14.12.7). Catalysed by phthalate 4,5-dioxygenase: WPS_26940.
Step 2: cis-4,5-Dihydroxycyclohexa-1(6),2-diene-1,2-dicarboxylate <=> 4,5-Dihydroxyphthalate. cis-4,5-Dihydroxycyclohexa-1(6),2-diene-1,2-dicarboxylate + NAD+ <=> 4,5-Dihydroxyphthalate + NADH + H+ (R05275, EC 1.3.1.64). Catalysed by phthalate 4,5-cis-dihydrodiol dehydrogenase: WPS_30500.
Step 3: 4,5-Dihydroxyphthalate <=> 3,4-Dihydroxybenzoate. 4,5-Dihydroxyphthalate <=> 3,4-Dihydroxybenzoate + CO2 (R01635, EC 4.1.1.55). Catalysed by 4,5-dihydroxyphthalate decarboxylase: WPS_26930.

## Reaction sequence 6 (genes listed for only part of it)
Step 1: S,S-Dimethyl-beta-propiothetin <=> 3-(Methylthio)propanoate. Reaction R10333. No gene is listed for this step.
Step 2: 3-(Methylthio)propanoate <=> 3-(Methylthio)propanoyl-CoA. ATP + 3-(Methylthio)propanoate + CoA <=> AMP + Diphosphate + 3-(Methylthio)propanoyl-CoA (R10820, EC 6.2.1.44). Catalysed by 3-(methylthio)propionyl---CoA ligase: WPS_09330, WPS_31530.
Step 3: 3-(Methylthio)propanoyl-CoA <=> 3-(Methylthio)acryloyl-CoA. 3-(Methylthio)propanoyl-CoA + Acceptor <=> 3-(Methylthio)acryloyl-CoA + Reduced acceptor (R11130, EC 1.3.99.41). Catalysed by 3-(methylsulfanyl)propanoyl-CoA dehydrogenase: WPS_09290.
Step 4: 3-(Methylthio)acryloyl-CoA <=> Methanethiol + Acetaldehyde. Reaction R10936. No gene is listed for this step.

## Further reactions
- Acetyl-CoA <=> Malonyl-CoA. ATP + Acetyl-CoA + HCO3- <=> ADP + Orthophosphate + Malonyl-CoA (R00742, EC 6.4.1.2). Catalysed by acetyl-CoA carboxylase, biotin carboxylase subunit: accC (WPS_23360); acetyl-CoA carboxylase carboxyl transferase subunit alpha: accA (WPS_22280); acetyl-CoA carboxylase carboxyl transferase subunit beta: accD (WPS_22290); acetyl-CoA carboxylase biotin carboxyl carrier protein: WPS_23370, WPS_34770; acetyl-CoA/propionyl-CoA/long-chain acyl-CoA carboxylase, biotin carboxylase, biotin carboxyl carrier protein: WPS_13500.
- Propanoyl-CoA <=> (S)-Methylmalonyl-CoA. ATP + Propanoyl-CoA + HCO3- <=> ADP + Orthophosphate + (S)-Methylmalonyl-CoA (R01859, EC 6.4.1.3). Catalysed by acetyl-CoA/propionyl-CoA/long-chain acyl-CoA carboxylase, biotin carboxylase, biotin carboxyl carrier protein: WPS_13500.
- (S)-Methylmalonyl-CoA <=> (R)-Methylmalonyl-CoA. (R)-Methylmalonyl-CoA <=> (S)-Methylmalonyl-CoA (R02765, EC 5.1.99.1). Catalysed by methylmalonyl-CoA/ethylmalonyl-CoA epimerase: mceE (WPS_13440).
- (R)-Methylmalonyl-CoA <=> Succinyl-CoA (R00833, EC 5.4.99.2). Catalysed by methylmalonyl-CoA mutase, N-terminal domain: WPS_13450, WPS_31170.
- (S)-3-Hydroxybutanoyl-CoA <=> Acetoacetyl-CoA. (S)-3-Hydroxybutanoyl-CoA + NAD+ <=> Acetoacetyl-CoA + NADH + H+ (R01975, EC 1.1.1.35). Catalysed by 3-hydroxyacyl-CoA dehydrogenase: WPS_09300, WPS_31470.
- Acetoacetyl-CoA <=> Acetyl-CoA. 2 Acetyl-CoA <=> CoA + Acetoacetyl-CoA (R00238, EC 2.3.1.16, 2.3.1.9). Catalysed by acetyl-CoA C-acetyltransferase: WPS_05610, WPS_09310, WPS_29090.
- 2-Hydroxymuconate semialdehyde <=> 2-Hydroxymuconate. 2-Hydroxymuconate semialdehyde + NAD+ + H2O <=> 2-Hydroxymuconate + NADH + H+ (R02762, EC 1.2.1.85). Catalysed by aminomuconate-semialdehyde/2-hydroxymuconate-6-semialdehyde dehydrogenase: WPS_24990.
- 2-Hydroxymuconate <=> gamma-Oxalocrotonate (R03966, EC 5.3.2.6). Catalysed by 4-oxalocrotonate tautomerase: WPS_21800, WPS_27150.
- 2-Hydroxy-5-methyl-cis,cis-muconic semialdehyde <=> 2-Hydroxy-5-methyl-cis,cis-muconate. 2-Hydroxy-5-methyl-cis,cis-muconic semialdehyde + NAD+ + H2O <=> 2-Hydroxy-5-methyl-cis,cis-muconate + NADH + H+ (R05353, EC 1.2.1.85). Catalysed by aminomuconate-semialdehyde/2-hydroxymuconate-6-semialdehyde dehydrogenase: WPS_24990.
- 2-Hydroxy-5-methyl-cis,cis-muconate <=> 2-Oxo-5-methyl-cis-muconate (R05389, EC 5.3.2.6). Catalysed by 4-oxalocrotonate tautomerase: WPS_21800, WPS_27150.
- (2S)-Ethylmalonyl-CoA <=> (2R)-Ethylmalonyl-CoA (R09979, EC 5.1.99.1). Catalysed by methylmalonyl-CoA/ethylmalonyl-CoA epimerase: mceE.
- Oxaloacetate + Acetyl-CoA <=> Citrate. Citrate + CoA <=> Acetyl-CoA + H2O + Oxaloacetate (R00351, EC 2.3.3.1, 2.3.3.5). Catalysed by citrate synthase: gltA (WPS_19050), WPS_31940.
- Isocitrate <=> Oxalosuccinate. Isocitrate + NADP+ <=> Oxalosuccinate + NADPH + H+ (R01899, EC 1.1.1.42). Catalysed by isocitrate dehydrogenase: WPS_18790.
- Oxalosuccinate <=> 2-Oxoglutarate. Oxalosuccinate <=> 2-Oxoglutarate + CO2 (R00268, EC 1.1.1.42). Catalysed by isocitrate dehydrogenase: WPS_18790.
- 2-Oxoglutarate <=> L-Glutamate. L-Glutamate + NADP+ + H2O <=> 2-Oxoglutarate + Ammonia + NADPH + H+ (R00248, EC 1.4.1.3). Catalysed by glutamate dehydrogenase (NAD(P)+): gdhA (WPS_06910).
- 5-Oxopentanoate <=> Glutarate. 5-Oxopentanoate + NAD+ + H2O <=> Glutarate + NADH + H+ (R02401, EC 1.2.1.20). Catalysed by succinate-semialdehyde dehydrogenase / glutarate-semialdehyde dehydrogenase: WPS_05560, gabD (WPS_33280).
- (S)-2-Hydroxyglutarate <=> 2-Oxoglutarate. (S)-2-Hydroxyglutarate + Quinone <=> 2-Oxoglutarate + Hydroquinone (R12217, EC 1.1.5.13). Catalysed by (S)-2-hydroxyglutarate dehydrogenase: WPS_19910.
- Glutaryl-CoA <=> Crotonoyl-CoA. Glutaryl-CoA + Electron-transferring flavoprotein <=> Crotonoyl-CoA + Reduced electron-transferring flavoprotein + CO2 (R02488, EC 1.3.8.6). Catalysed by glutaryl-CoA dehydrogenase: WPS_20620.
- Glycine <=> L-Serine. 5,10-Methylenetetrahydrofolate + Glycine + H2O <=> Tetrahydrofolate + L-Serine (R00945, EC 2.1.2.1). Catalysed by glycine hydroxymethyltransferase: glyA (WPS_34500).
- L-Serine <=> Hydroxypyruvate. L-Serine + Glyoxylate <=> Hydroxypyruvate + Glycine (R00588, EC 2.6.1.45). Catalysed by alanine-glyoxylate transaminase / serine-glyoxylate transaminase / serine-pyruvate transaminase: WPS_34300.
- Hydroxypyruvate <=> D-Glycerate. D-Glycerate + NAD+ <=> Hydroxypyruvate + NADH + H+ (R01388, EC 1.1.1.81). Catalysed by glyoxylate/hydroxypyruvate/2-ketogluconate reductase: WPS_08470.
- D-Glycerate <=> 2-Phospho-D-glycerate. D-Glycerate + ATP <=> 2-Phospho-D-glycerate + ADP (R08572, EC 2.7.1.165). Catalysed by glycerate 2-kinase: WPS_19570.
- 2-Phospho-D-glycerate <=> Phosphoenolpyruvate. 2-Phospho-D-glycerate <=> Phosphoenolpyruvate + H2O (R00658, EC 4.2.1.11). Catalysed by enolase 1/2/3: eno (WPS_30610).
- trans-Cinnamate <=> cis-3-(3-Carboxyethenyl)-3,5-cyclohexadiene-1,2-diol. trans-Cinnamate + Oxygen + NADH + H+ <=> cis-3-(3-Carboxyethenyl)-3,5-cyclohexadiene-1,2-diol + NAD+ (R06783, EC 1.14.12.19). Catalysed by 3-phenylpropionate/trans-cinnamate dioxygenase ferredoxin component: WPS_06160.
- Phenylacetic acid <=> Phenylacetyl-CoA. ATP + Phenylacetic acid + CoA <=> AMP + Diphosphate + Phenylacetyl-CoA (R02539, EC 6.2.1.30). Catalysed by phenylacetate-CoA ligase: paaK-2 (WPS_25210).
- 2-(1,2-Epoxy-1,2-dihydrophenyl)acetyl-CoA <=> 2-Oxepin-2(3H)-ylideneacetyl-CoA (R09837, EC 5.3.3.18). Catalysed by 2-(1,2-epoxy-1,2-dihydrophenyl)acetyl-CoA isomerase: paaG (WPS_25230).
- 3-Oxo-5,6-dehydrosuberyl-CoA <=> 5-Carboxy-2-pentenoyl-CoA. 3-Oxo-5,6-dehydrosuberyl-CoA + CoA <=> 5-Carboxy-2-pentenoyl-CoA + Acetyl-CoA (R09839, EC 2.3.1.223). Catalysed by 2-(1,2-epoxy-1,2-dihydrophenyl)acetyl-CoA isomerase: paaG.
- (3S)-3-Hydroxyadipyl-CoA <=> 3-Oxoadipyl-CoA. (3S)-3-Hydroxyadipyl-CoA + NAD+ <=> 3-Oxoadipyl-CoA + NADH + H+ (R06941, EC 1.1.1.157). Catalysed by 3-hydroxybutyryl-CoA dehydrogenase: WPS_26900, WPS_29080.
- 3-Oxoadipyl-CoA <=> Succinyl-CoA. Succinyl-CoA + Acetyl-CoA <=> CoA + 3-Oxoadipyl-CoA (R00829, EC 2.3.1.16). Catalysed by acetyl-CoA acyltransferase: WPS_09310.
- Acetate <=> Acetyl-CoA. ATP + Acetate + CoA <=> AMP + Diphosphate + Acetyl-CoA (R00235, EC 6.2.1.1). Catalysed by acetyl-CoA synthetase: WPS_04340, WPS_09960, WPS_22430.
- 10-Formyltetrahydrofolate <=> 5,10-Methenyltetrahydrofolate. 5,10-Methenyltetrahydrofolate + H2O <=> 10-Formyltetrahydrofolate + H+ (R01655, EC 3.5.4.9). Catalysed by methylenetetrahydrofolate dehydrogenase (NADP+) / methenyltetrahydrofolate cyclohydrolase: folD (WPS_10260).
- 5,10-Methenyltetrahydrofolate <=> 5,10-Methylenetetrahydrofolate. 5,10-Methylenetetrahydrofolate + NADP+ <=> 5,10-Methenyltetrahydrofolate + NADPH (R01220, EC 1.5.1.5). Catalysed by methylenetetrahydrofolate dehydrogenase (NADP+) / methenyltetrahydrofolate cyclohydrolase: folD.
- 5,10-Methylenetetrahydrofolate <=> 5-Methyltetrahydrofolate. 5-Methyltetrahydrofolate + NAD+ <=> 5,10-Methylenetetrahydrofolate + NADH + H+ (R07168, EC 1.5.1.54). Catalysed by methylenetetrahydrofolate reductase (NADH): WPS_28520.
- Cadaverine <=> 5-Aminopentanal. Cadaverine + 2-Oxoglutarate <=> 5-Aminopentanal + L-Glutamate (R12214, EC 2.6.1.82). Catalysed by putrescine aminotransferase: WPS_16080, argD_2 (WPS_28900).
- (2R)-O-Phospho-3-sulfolactate <=> (2R)-3-Sulfolactate. (2R)-O-Phospho-3-sulfolactate + H2O <=> (2R)-3-Sulfolactate + Orthophosphate (R05789, EC 3.1.3.71). Catalysed by 2-phosphosulfolactate phosphatase: comB (WPS_15560).
- (2R)-3-Sulfolactate <=> 3-Sulfopyruvate. (2R)-3-Sulfolactate + NAD+ <=> 3-Sulfopyruvate + NADH + H+ (R07136, EC 1.1.1.337). Catalysed by L-2-hydroxycarboxylate dehydrogenase (NAD+): WPS_25360, WPS_25370.
- D-Glyceraldehyde <=> D-Glycerate. D-Glyceraldehyde + H2O + Oxidized ferredoxin <=> D-Glycerate + H+ + Reduced ferredoxin (R08571, EC 1.2.7.5). Catalysed by aldehyde:ferredoxin oxidoreductase: WPS_18900.
- L-Aspartate <=> 4-Phospho-L-aspartate. ATP + L-Aspartate <=> ADP + 4-Phospho-L-aspartate (R00480, EC 2.7.2.4). Catalysed by aspartate kinase: WPS_12130.
- 4-Phospho-L-aspartate <=> L-Aspartate 4-semialdehyde. L-Aspartate 4-semialdehyde + Orthophosphate + NADP+ <=> 4-Phospho-L-aspartate + NADPH + H+ (R02291, EC 1.2.1.11). Catalysed by aspartate-semialdehyde dehydrogenase: asd (WPS_12120).
- 2-Hydroxy-5-carboxymethylmuconate semialdehyde <=> 5-Carboxymethyl-2-hydroxymuconate. 2-Hydroxy-5-carboxymethylmuconate semialdehyde + NAD+ + H2O <=> 5-Carboxymethyl-2-hydroxymuconate + NADH + H+ (R04418, EC 1.1.1.312). Catalysed by 2-hydroxy-4-carboxymuconate semialdehyde hemiacetal dehydrogenase: WPS_31680.
- D-Altronate <=> 2-Dehydro-3-deoxy-D-gluconate. D-Altronate <=> 2-Dehydro-3-deoxy-D-gluconate + H2O (R01540, EC 4.2.1.7). Catalysed by altronate dehydratase small subunit: WPS_20240; altronate dehydratase large subunit: WPS_20230.
- 3-Oxopropanoate <=> Acetyl-CoA. 3-Oxopropanoate + CoA + NAD+ <=> Acetyl-CoA + CO2 + NADH + H+ (R00705, EC 1.2.1.18, 1.2.1.27). Catalysed by malonate-semialdehyde dehydrogenase (acetylating) / methylmalonate-semialdehyde dehydrogenase: mmsA-1 (WPS_18490).
- 3-Oxopropanoate <=> Acetyl-CoA. 3-Oxopropanoate + CoA + NADP+ <=> Acetyl-CoA + CO2 + NADPH + H+ (R00706, EC 1.2.1.18). Catalysed by malonate-semialdehyde dehydrogenase (acetylating) / methylmalonate-semialdehyde dehydrogenase: mmsA-1.
- D-Fructose 6-phosphate <=> D-Fructose 1,6-bisphosphate. ATP + D-Fructose 6-phosphate <=> ADP + D-Fructose 1,6-bisphosphate (R00756, EC 2.7.1.11). Catalysed by ATP-dependent phosphofructokinase / diphosphate-dependent phosphofructokinase: pfp (WPS_18780).
- Oxaloacetate <=> Phosphoenolpyruvate. ATP + Oxaloacetate <=> ADP + Phosphoenolpyruvate + CO2 (R00341, EC 4.1.1.49). Catalysed by phosphoenolpyruvate carboxykinase (ATP): pckA2 (WPS_18940).
- Thiosulfate <=> Sulfate. Thiosulfate + 5 H2O + 8 Ferricytochrome c <=> 2 Sulfate + 8 Ferrocytochrome c + 10 H+ (R10151). Catalysed by L-cysteine S-thiosulfotransferase: soxA (WPS_14510); L-cysteine S-thiosulfotransferase: WPS_14480; S-sulfosulfanyl-L-cysteine sulfohydrolase: soxB (WPS_14520); sulfane dehydrogenase subunit SoxC: soxC (WPS_14530); sulfur-oxidizing protein SoxY: soxY (WPS_14490); sulfur-oxidizing protein SoxZ: soxZ (WPS_14500); S-disulfanyl-L-cysteine oxidoreductase SoxD: WPS_14540.
- Salicylate <=> 2,5-Dihydroxybenzoate. Salicylate + NADH + Oxygen + H+ <=> 2,5-Dihydroxybenzoate + NAD+ + H2O (R07709, EC 1.14.13.172). Catalysed by salicylate 5-hydroxylase large subunit: WPS_05630; salicylate 5-hydroxylase small subunit: WPS_05620.
- Salicylate <=> 2,5-Dihydroxybenzoate. Salicylate + NADPH + Oxygen + H+ <=> 2,5-Dihydroxybenzoate + NADP+ + H2O (R07710, EC 1.14.13.172). Catalysed by salicylate 5-hydroxylase large subunit: WPS_05630; salicylate 5-hydroxylase small subunit: WPS_05620.
- (Z)-But-2-ene-1,2,3-tricarboxylate <=> (2S,3R)-3-Hydroxybutane-1,2,3-tricarboxylate. (2S,3R)-3-Hydroxybutane-1,2,3-tricarboxylate <=> (Z)-But-2-ene-1,2,3-tricarboxylate + H2O (R04425, EC 4.2.1.99). Catalysed by aconitate hydratase A / 2-methylisocitrate dehydratase: WPS_04540.
- (S)-Malate <=> Oxaloacetate. (S)-Malate + Quinone <=> Oxaloacetate + Hydroquinone (R00361, EC 1.1.5.4). Catalysed by malate dehydrogenase (quinone): mqo (WPS_09730).
- Acetaldehyde <=> Acetate. Acetaldehyde + NAD+ + H2O <=> Acetate + NADH + H+ (R00710, EC 1.2.1.3). Catalysed by aldehyde dehydrogenase (NAD+): WPS_16860.
- Glycolate <=> Glyoxylate. Glycolate + NADP+ <=> Glyoxylate + NADPH + H+ (R00465, EC 1.1.1.79). Catalysed by glyoxylate/hydroxypyruvate/2-ketogluconate reductase: WPS_08470.
- Glycolate <=> Glyoxylate. Glycolate + Oxygen <=> Glyoxylate + Hydrogen peroxide (R00475, EC 1.1.3.15). Catalysed by glycolate dehydrogenase FAD-linked subunit: WPS_01600, WPS_09400, glcD (WPS_09690); glycolate dehydrogenase FAD-binding subunit: WPS_09390, WPS_09700; glycolate dehydrogenase iron-sulfur subunit: glcF (WPS_09710), WPS_17290.
- Glycolate <=> Glyoxylate. Glycolate + Acceptor <=> Glyoxylate + Reduced acceptor (R00476, EC 1.1.99.14). Catalysed by glycolate dehydrogenase FAD-linked subunit: WPS_01600, WPS_09400, glcD; glycolate dehydrogenase FAD-binding subunit: WPS_09390, WPS_09700; glycolate dehydrogenase iron-sulfur subunit: glcF, WPS_17290.
- Fumarate + Acetoacetate <=> 4-Fumarylacetoacetate. Acetoacetate + Fumarate <=> 4-Fumarylacetoacetate + H2O (R01364, EC 3.7.1.2). Catalysed by fumarylacetoacetase: WPS_14630.
- (S)-Malate <=> Glyoxylate. (S)-Malate + CoA <=> Acetyl-CoA + H2O + Glyoxylate (R00472, EC 2.3.3.9). Catalysed by malate synthase: aceB (WPS_14670).
- Pyruvate <=> Phosphoenolpyruvate. ATP + Pyruvate <=> ADP + Phosphoenolpyruvate (R00200, EC 2.7.1.40). Catalysed by pyruvate kinase: WPS_23250.
- Pyruvate <=> Acetyl-CoA. Pyruvate + CoA + NAD+ <=> Acetyl-CoA + CO2 + NADH + H+ (R00209, EC 1.2.1.104). Catalysed by pyruvate dehydrogenase E1 component: aceE (WPS_07090); dihydrolipoyl dehydrogenase: WPS_07000; pyruvate dehydrogenase E2 component (dihydrolipoyllysine-residue acetyltransferase): pdhB (WPS_07080), aceF (WPS_10040).
- Pyruvate + Succinate semialdehyde <=> 2,4-Dihydroxyhept-2-enedioate. Succinate semialdehyde + Pyruvate <=> 2,4-Dihydroxyhept-2-enedioate (R01647, EC 4.1.2.52). Catalysed by 4-hydroxy-2-oxoheptanedioate aldolase: hpcH (WPS_04930).
- Succinate semialdehyde <=> Succinate. Succinate semialdehyde + NAD+ + H2O <=> Succinate + NADH + H+ (R00713, EC 1.2.1.16). Catalysed by succinate-semialdehyde dehydrogenase / glutarate-semialdehyde dehydrogenase: WPS_05560, gabD.
- Succinate semialdehyde <=> Succinate. Succinate semialdehyde + NADP+ + H2O <=> Succinate + NADPH + H+ (R00714, EC 1.2.1.16, 1.2.1.79). Catalysed by succinate-semialdehyde dehydrogenase / glutarate-semialdehyde dehydrogenase: WPS_05560, gabD.
- (S)-3-Hydroxybutanoyl-CoA <=> Acetoacetyl-CoA. (S)-3-Hydroxybutanoyl-CoA + NADP+ <=> Acetoacetyl-CoA + NADPH + H+ (R01976, EC 1.1.1.157). Catalysed by 3-hydroxybutyryl-CoA dehydrogenase: WPS_26900, WPS_29080.
- L-Glutamate <=> L-Glutamine. 2 L-Glutamate + 2 Oxidized ferredoxin <=> L-Glutamine + 2-Oxoglutarate + 2 Reduced ferredoxin + 2 H+ (R00021, EC 1.4.7.1). Catalysed by glutamate synthase (ferredoxin): gltB (WPS_09590).
- L-Glutamate <=> 2-Oxoglutarate. L-Glutamate + NAD+ + H2O <=> 2-Oxoglutarate + Ammonia + NADH + H+ (R00243, EC 1.4.1.3). Catalysed by glutamate dehydrogenase (NAD(P)+): gdhA.
- 2-Oxoglutarate <=> Succinyl-CoA. 2-Oxoglutarate + CoA + NAD+ <=> Succinyl-CoA + CO2 + NADH + H+ (R08549, EC 1.2.1.105). Catalysed by dihydrolipoyl dehydrogenase: WPS_07000; 2-oxoglutarate dehydrogenase E2 component (dihydrolipoamide succinyltransferase): sucB (WPS_18060), WPS_25380; multifunctional 2-oxoglutarate metabolism enzyme: kgd (WPS_33320).
- L-Glutamate <=> L-Glutamyl-tRNA(Glu). tRNA(Glu) + L-Glutamate + ATP <=> L-Glutamyl-tRNA(Glu) + Diphosphate + AMP (R05578, EC 6.1.1.17). Catalysed by glutamyl-tRNA synthetase: gltX (WPS_31150).
- L-Glutamyl-tRNA(Glu) <=> (S)-4-Amino-5-oxopentanoate. L-Glutamyl-tRNA(Glu) + NADPH + H+ <=> (S)-4-Amino-5-oxopentanoate + tRNA(Glu) + NADP+ (R04109, EC 1.2.1.70). Catalysed by glutamyl-tRNA reductase: hemA (WPS_01680).
- (S)-4-Amino-5-oxopentanoate <=> 5-Aminolevulinate. 5-Aminolevulinate <=> (S)-4-Amino-5-oxopentanoate (R02272, EC 5.4.3.8). Catalysed by glutamate-1-semialdehyde 2,1-aminomutase: hemL_1 (WPS_01690), hemL_2 (WPS_26140).
- 5-Aminolevulinate <=> Porphobilinogen. 2 5-Aminolevulinate <=> Porphobilinogen + 2 H2O (R00036, EC 4.2.1.24). Catalysed by porphobilinogen synthase: hemB (WPS_01710).
- Hydroxymethylbilane <=> Uroporphyrinogen III. Hydroxymethylbilane <=> Uroporphyrinogen III + H2O (R03165, EC 4.2.1.75). Catalysed by uroporphyrinogen III methyltransferase / synthase: WPS_01670.
- Uroporphyrinogen III <=> Precorrin 2. 2 S-Adenosyl-L-methionine + Uroporphyrinogen III <=> 2 S-Adenosyl-L-homocysteine + Precorrin 2 (R03194, EC 2.1.1.107). Catalysed by uroporphyrinogen III methyltransferase / synthase: WPS_01670.
- Isocitrate <=> Glyoxylate. Isocitrate <=> Succinate + Glyoxylate (R00479, EC 4.1.3.1). Catalysed by isocitrate/methylisocitrate lyase: WPS_21200.
- 3-Phospho-D-glycerate <=> 3-Phosphonooxypyruvate. 3-Phospho-D-glycerate + NAD+ <=> 3-Phosphonooxypyruvate + NADH + H+ (R01513, EC 1.1.1.95). Catalysed by D-3-phosphoglycerate dehydrogenase / 2-oxoglutarate reductase: WPS_33760.
- D-Fructose 6-phosphate <=> D-Fructose 1,6-bisphosphate. Diphosphate + D-Fructose 6-phosphate <=> Orthophosphate + D-Fructose 1,6-bisphosphate (R00764, EC 2.7.1.90). Catalysed by ATP-dependent phosphofructokinase / diphosphate-dependent phosphofructokinase: pfp.
- D-Ribose 5-phosphate <=> 5-Phospho-alpha-D-ribose 1-diphosphate. ATP + D-Ribose 5-phosphate <=> AMP + 5-Phospho-alpha-D-ribose 1-diphosphate (R01049, EC 2.7.6.1). Catalysed by ribose-phosphate pyrophosphokinase: prs (WPS_31070).
- L-Serine <=> O-Acetyl-L-serine. L-Serine + Acetyl-CoA <=> O-Acetyl-L-serine + CoA (R00586, EC 2.3.1.30). Catalysed by serine O-acetyltransferase: WPS_02760.
- Hydrogen sulfide + O-Acetyl-L-serine <=> Acetate + L-Cysteine. O-Acetyl-L-serine + Hydrogen sulfide <=> L-Cysteine + Acetate (R00897, EC 2.5.1.47). Catalysed by cysteine synthase: cysM_1 (WPS_13860), cysM_2 (WPS_23450), cysK (WPS_24750).

The pathway described above: Microbial metabolism in diverse environments - Vulcanimicrobium alpinum
KEGG pathway vab01120
Class: Pathway map
